SRR9206127.asm1 (Gibbons-Lab/2021_microbiome_course_data): Murein Biosynthesis
Organism: an organism or community that the file does not name
9 reactions and 5 genes.
The model file names no subsystems; reactions are grouped by the subsystem or pathway that their identifiers have in BiGG, VMH, KEGG or MetaCyc, so a group may be only a fragment of its pathway.

- H2O + Two linked disacharide pentapeptide and tetrapeptide murein units (uncrosslinked, middle of chain) -> D-Alanine + Two linked disacharide tetrapeptide murein units (uncrosslinked, middle of chain) in the periplasm. Murein D,D-carboxypeptidase (murein5p4p) (periplasm) (EC 3.4.16.4), no gene assigned.
- 2 Undecaprenyl-diphospho-N-acetylmuramoyl-(N-acetylglucosamine)-L-ala-D-glu-meso-2,6-diaminopimeloyl-D-ala-D-ala [cytosol] -> 2 H+ [cytosol] + Two linked disacharide pentapeptide murein units (uncrosslinked, middle of chain) [periplasm] + 2 Undecaprenyl diphosphate [cytosol]. Murein polymerizing transglycosylase, encoded by k141_1_182 or k141_55_17 or k141_57_23 or (k141_1_182 and k141_55_17) or (k141_1_182 and k141_57_23).
- Two linked disacharide pentapeptide murein units (uncrosslinked, middle of chain) -> D-Alanine + Two disacharide linked murein units, pentapeptide crosslinked tetrapeptide (A2pm->D-ala) (middle of chain) in the periplasm. Murein crosslinking transpeptidase 1A:(A2pm->D-ala) (periplasm), encoded by k141_1_183 or k141_42_58 or k141_55_17 or (k141_42_58 and k141_55_17).
- H2O + Two disacharide linked murein units, pentapeptide crosslinked tetrapeptide (A2pm->D-ala) (middle of chain) -> D-Alanyl-D-alanine + Two disacharide linked murein units, tripeptide crosslinked tetrapeptide (A2pm->D-ala) (middle of chain) in the periplasm. Murein L,D-carboxypeptidase (murein5px4p) (periplasm) (EC 3.4.17.13), no gene assigned.
- Two linked disacharide pentapeptide murein units (uncrosslinked, middle of chain) -> D-Alanyl-D-alanine + Two disacharide linked murein units, pentapeptide corsslinked tripeptide (A2pm->A2pm) (middle of chain) in the periplasm. Murein crosslinking transpeptidase 1B:(A2pm->A2pm) (periplasm), encoded by k141_1_183 or k141_42_58 or k141_55_17.
- H2O + Two disacharide linked murein units, pentapeptide corsslinked tripeptide (A2pm->A2pm) (middle of chain) -> D-Alanyl-D-alanine + Two disacharide linked murein units, tripeptide crosslinked tripeptide (A2pm->A2pm) (middle of chain) in the periplasm. Murein L,D-carboxypeptidase (murein5px3p) (periplasm) (EC 3.4.17.13), no gene assigned.
- Two linked disacharide pentapeptide murein units (uncrosslinked, middle of chain) [periplasm] + Undecaprenyl-diphospho-N-acetylmuramoyl-(N-acetylglucosamine)-L-ala-D-glu-meso-2,6-diaminopimeloyl-D-ala-D-ala [cytosol] -> H+ [cytosol] + Three linked disacharide pentapeptide murein units (uncrosslinked, middle of chain) [periplasm] + Undecaprenyl diphosphate [cytosol]. Murein polymerizing transglycosylase 2 (three linked units), encoded by k141_1_182 or k141_55_17 or k141_57_23 or (k141_1_182 and k141_55_17) or (k141_1_182 and k141_57_23).
- Three linked disacharide pentapeptide murein units (uncrosslinked, middle of chain) -> 2 D-Alanine + Three disacharide linked murein units (pentapeptide crosslinked tetrapeptide (A2pm->D-ala) tetrapeptide corsslinked tetrapeptide (A2pm->D-ala)) (middle of chain) in the periplasm. Murein crosslinking transpeptidase 1A:(A2pm->D-ala) (periplasm), encoded by k141_1_183 or k141_42_58 or k141_55_17 or (k141_42_58 and k141_55_17).
- H2O + Three disacharide linked murein units (pentapeptide crosslinked tetrapeptide (A2pm->D-ala) tetrapeptide corsslinked tetrapeptide (A2pm->D-ala)) (middle of chain) -> D-Alanine + Three disacharide linked murein units (tetrapeptide crosslinked tetrapeptide (A2pm->D-ala) & tetrapeptide corsslinked tetrapeptide (A2pm->D-ala)) (middle of chain) in the periplasm. Murein D,D-carboxypeptidase (murein5px4px4p) (periplasm) (EC 3.4.16.4), no gene assigned.

Genes: k141_1_183, k141_42_58, k141_55_17, k141_1_182, k141_57_23